Pyrimidine catabolism in Escherichia coli KTE187
Subsystem of AGORA2 Escherichia coli KTE187, a genome-scale metabolic model of Escherichia coli KTE187, version 2.01. It holds 16 reactions and 22 genes.

- 2-Deoxy-5-hydroxymethylcytidine-5-diphosphate + ATP ⇌ 2-Deoxy-5-hydroxymethylcytidine-5-triphosphate + ADP in the cytosol. ATP:2-deoxy-5-hydroxymethylcytidine-5-diphosphate phosphotransferase, encoded by WP_000963841.1.
- cytosine + H2O + H+ → Ammonium + uracil in the cytosol. Cytosine Deaminase (EC 3.5.4.1), encoded by A13K_RS18810 or WP_000069181.1. Rhea 20608; KEGG R00974; MetaNetX MNXR96927.
- phosphate + Uridine ⇌ alpha-D-Ribose 1-phosphate + uracil in the cytosol. Pyrimidine-Nucleoside Phosphorylase (Uracil) (EC 2.4.2.2, 2.4.2.3), encoded by A13K_RS01155 or WP_000045178.1. Rhea 24391; KEGG R01876; MetaNetX MNXR103377.
- dCTP + 2 H2O → dUMP + Ammonium + Diphosphate in the cytosol. dCTP aminohydrolase (dUMP-forming), encoded by A13K_RS09335 or WP_000553553.1. MetaNetX MNXR93919.
- dUMP + H2O → Deoxyuridine + phosphate in the cytosol. 5-Nucleotidase (dUMP) (EC 3.1.3.5, 3.1.3.89), encoded by (A13K_RS18205 or A13K_RS00235 or A13K_RS00225 or A13K_RS00240) or A13K_RS06770. Rhea 29358; KEGG R02102; MetaNetX MNXR102028.
- 5,6-dihydrouracil + H2O → N-carbamoyl-beta-alaninate + H+ in the cytosol. Dihydropyrimidinase (5, 6-Dihydrouracil) (EC 3.5.2.2), encoded by A13K_RS21420 or A13K_RS10430. Rhea 16124; KEGG R02269; MetaNetX MNXR97432.
- 5,6-dihydrothymine + H2O → 3-Ureidoisobutyrate + H+ in the cytosol. Dihydropyrimidinase (Dihydrothymine) (EC 3.5.2.2), encoded by A13K_RS21420 or A13K_RS10430. MetaNetX MNXR97433.
- dUTP + H2O → dUMP + H+ + Diphosphate in the cytosol. DUTP Diphosphatase (EC 3.6.1.-, 3.6.1.23, 3.6.1.9), encoded by (A13K_RS02215 or WP_000976070.1) or (WP_000892317.1 or A13K_RS05045 or WP_001305111.1). Rhea 10251; KEGG R02100; MetaNetX MNXR97822.
- 5-Methylcytosine + H2O + H+ → Ammonium + Thymine in the cytosol. 5-Methylcytosine aminohydrolase (EC 3.5.4.1), encoded by WP_000069181.1 or A13K_RS18810. MetaNetX MNXR83288.
- phosphate + Thymidine ⇌ 2-Deoxy-D-ribose 1-phosphate + Thymine in the cytosol. Thymidine Phosphorylase (EC 2.4.2.2, 2.4.2.4), encoded by A13K_RS20425 or WP_000477811.1. KEGG R01570; MetaNetX MNXR104887.
- H2O + UMP → phosphate + Uridine in the cytosol. 5-Nucleotidase (UMP) (EC 3.1.3.5), encoded by A13K_RS00240 or A13K_RS00235 or A13K_RS00225 or A13K_RS18205. Rhea 29362; KEGG R00963; MetaNetX MNXR102032.
- dCMP + H2O → Deoxycytidine + phosphate in the cytosol. 5-Nucleotidase (dCMP) (EC 3.1.3.5, 3.1.3.89), encoded by A13K_RS00240 or A13K_RS00225 or A13K_RS00235 or A13K_RS18205. Rhea 29366; KEGG R01664; MetaNetX MNXR102033.
- Deoxycytidine + H2O + H+ → Deoxyuridine + Ammonium in the cytosol. Deoxycytidine Deaminase (EC 3.5.4.5), encoded by (A13K_RS09335 or WP_000553553.1) or A13K_RS17980. Rhea 13436; KEGG R02485; MetaNetX MNXR97207.
- CMP + H2O → Cytidine + phosphate in the cytosol. 5-Nucleotidase (CMP) (EC 3.1.3.5, 3.1.3.91), encoded by A13K_RS00235 or A13K_RS00225 or A13K_RS18205 or A13K_RS00240. Rhea 29370; KEGG R00511; MetaNetX MNXR102034.
- Cytidine + H2O + H+ → Ammonium + Uridine in the cytosol. Cytidine Deaminase (EC 3.5.4.5), encoded by (WP_000553553.1 or A13K_RS09335) or A13K_RS17980. Rhea 16072; KEGG R01878; MetaNetX MNXR97039.
- dTMP + H2O → phosphate + Thymidine in the cytosol. 5-Nucleotidase (dTMP) (EC 3.1.3.35, 3.1.3.5, 3.1.3.89), encoded by A13K_RS00240 or A13K_RS00235 or A13K_RS00225 or A13K_RS18205. Rhea 11083; KEGG R01569; MetaNetX MNXR102035.

Genes: WP_000963841.1, A13K_RS18810, WP_000069181.1, WP_000553553.1, A13K_RS09335, A13K_RS17980, A13K_RS21420, A13K_RS10430, A13K_RS02215, WP_000976070.1, WP_000892317.1, A13K_RS05045, WP_001305111.1, A13K_RS18205, A13K_RS00235, A13K_RS00225, A13K_RS00240, A13K_RS06770, A13K_RS01155, WP_000045178.1, A13K_RS20425, WP_000477811.1